GFM_TBepimetabat3207_SEED_model (celawson87/reverseEcology): Valine, leucine and isoleucine degradation
Organism: an organism or community that the file does not name
11 reactions and 4 genes.
The model file names no subsystems; reactions are grouped by the subsystem or pathway that their identifiers have in BiGG, VMH, KEGG or MetaCyc, so a group may be only a fragment of its pathway.

- Methacrylyl-CoA + H2O ⇌ (S)-3-Hydroxyisobutyryl-CoA in the cytosol_0. (S)-3-Hydroxyisobutyryl-CoA hydro-lyase (EC 4.2.1.17), encoded by kb|g.236056.CDS.711 or kb|g.236056.CDS.681.
- 2-Oxoglutarate + L-Leucine ⇌ 4MOP + L-Glutamate in the cytosol_0. L-Leucine:2-oxoglutarate aminotransferase (EC 2.6.1.6), encoded by kb|g.236056.CDS.688.
- 2-Oxoglutarate + L-Isoleucine ⇌ 3MOP + L-Glutamate in the cytosol_0. L-Isoleucine:2-oxoglutarate aminotransferase (EC 2.6.1.42), encoded by kb|g.236056.CDS.688.
- 2-Oxoglutarate + L-Valine ⇌ 3-Methyl-2-oxobutanoate + L-Glutamate in the cytosol_0. L-Valine:2-oxoglutarate aminotransferase (EC 2.6.1.6), encoded by kb|g.236056.CDS.688.
- H+ + 3-Methyl-2-oxobutanoate + TPP → 2-Methyl-1-hydroxypropyl-TPP + CO2 in the cytosol_0. rxn07430 (EC 1.2.4.4), encoded by kb|g.236056.CDS.900 and kb|g.236056.CDS.900.
- 2-Methyl-1-hydroxypropyl-TPP + Lipoamide ⇌ S-(2-Methylpropionyl)-dihydrolipoamide + TPP in the cytosol_0. rxn07431 (EC 1.2.4.4), encoded by kb|g.236056.CDS.900 and kb|g.236056.CDS.900.
- Lipoamide + 2-Methyl-1-hydroxybutyl-TPP ⇌ S-(2-Methylbutanoyl)-dihydrolipoamide-E + TPP in the cytosol_0. rxn07435 (EC 1.2.4.4), encoded by kb|g.236056.CDS.900 and kb|g.236056.CDS.900.
- 3MOP + H+ + TPP → CO2 + 2-Methyl-1-hydroxybutyl-TPP in the cytosol_0. rxn07434 (EC 1.2.4.4), encoded by kb|g.236056.CDS.900 and kb|g.236056.CDS.900.
- H+ + 4MOP + TPP → 3-Methyl-1-hydroxybutyl-TPP + CO2 in the cytosol_0. rxn07432 (EC 1.2.4.4), encoded by kb|g.236056.CDS.900 and kb|g.236056.CDS.900.
- 3-Methyl-1-hydroxybutyl-TPP + Lipoamide ⇌ S-(3-Methylbutanoyl)-dihydrolipoamide-E + TPP in the cytosol_0. rxn07433 (EC 1.2.4.4), encoded by kb|g.236056.CDS.900 and kb|g.236056.CDS.900.
- 2-methyl-3-hydroxy-butyryl-CoA ⇌ H2O + Tiglyl-CoA in the cytosol_0. (2S,3S)-3-Hydroxy-2-methylbutanoyl-CoA hydro-liase (EC 4.2.1.17), encoded by kb|g.236056.CDS.711 or kb|g.236056.CDS.681.